Gut microbiome atlas model msp_0419: D-Glutamine and D-glutamate metabolism
Organism: Bifidobacterium bifidum (metagenomic species pangenome msp_0419)
4 reactions.
The model file names no subsystems; reactions are grouped by the subsystem or pathway that their identifiers have in BiGG, VMH, KEGG or MetaCyc, so a group may be only a fragment of its pathway.

1. L-Glutamate racemase, EC 5.1.1.3
   L-Glutamate <-> D-Glutamate  (cytosol)

2. UDP-N-acetylmuramoyl-L-alanine:D-glutamate ligase(ADP-forming), EC 6.3.2.9
   ATP + D-Glutamate + UDP-N-acetylmuramoyl-L-alanine -> ADP + Phosphate + H+ + UDP-N-acetylmuramoyl-L-alanyl-D-glutamate  (cytosol)

3. D-Glutamine amidohydrolase, EC 3.5.1.2, 3.5.1.35, 3.5.1.38
   H2O + D-Glutamine -> NH3 + D-Glutamate  (cytosol)

4. UDP-N-acetylmuramate:L-alanine ligase (ADP-forming), EC 6.3.2.8
   ATP + L-Alanine + UDP-MurNAc -> ADP + Phosphate + H+ + UDP-N-acetylmuramoyl-L-alanine  (cytosol)